L_acidophilus_La_14 (BioSystemsUM/lab_models): Glycolysis / Gluconeogenesis
Organism: an organism or community that the file does not name
14 reactions and 17 genes.
The model file names no subsystems; reactions are grouped by the subsystem or pathway that their identifiers have in BiGG, VMH, KEGG or MetaCyc, so a group may be only a fragment of its pathway.

1. Phosphoglycerate mutase, EC 5.4.2.1, 5.4.2.11, 5.4.2.12
   D-Glycerate 2-phosphate ⇌ 3-Phospho-D-glycerate  (cytoplasm)
   Genes: LA14_1061 or LA14_0338

2. Phosphoglycerate kinase, EC 2.7.2.3
   3-Phospho-D-glycerate + ATP ⇌ 3-Phospho-D-glyceroyl phosphate + ADP  (cytoplasm)
   Genes: LA14_0726

3. Acylphosphatase, EC 3.6.1.7
   3-Phospho-D-glyceroyl phosphate + H2O → 3-Phospho-D-glycerate + H+ + Phosphate  (cytoplasm)
   Genes: LA14_1516

4. Glyceraldehyde 3-phosphate dehydrogenase (NAD), EC 1.2.1.12, 1.2.1.59
   Glyceraldehyde 3-phosphate + NAD+ + Phosphate ⇌ 3-Phospho-D-glyceroyl phosphate + H+ + NADH  (cytoplasm)
   Genes: LA14_0725

5. Hexokinase (D-glucose:ATP), EC 2.7.1.1, 2.7.1.2
   ATP + Beta-D-Glucose → ADP + Beta D glucose 6 phosphate + H+  (cytoplasm)
   Genes: LA14_0908

6. Glucose-6-phosphate isomerase, EC 5.3.1.9
   Beta D glucose 6 phosphate ⇌ Beta-D-Fructose 6-phosphate  (cytoplasm)
   Genes: LA14_0775

7. Phosphofructokinase, EC 2.7.1.11
   ATP + Beta-D-Fructose 6-phosphate → ADP + Beta-D-Fructose 1,6-bisphosphate + H+  (cytoplasm)
   Genes: LA14_0973

8. Fructose-bisphosphate aldolase, EC 4.1.2.13
   Beta-D-Fructose 1,6-bisphosphate ⇌ Dihydroxyacetone phosphate + Glyceraldehyde 3-phosphate  (cytoplasm)
   Genes: LA14_1589

9. Triosephosphate isomerase, EC 5.3.1.1
   Glyceraldehyde 3-phosphate ⇌ Dihydroxyacetone phosphate  (cytoplasm)
   Genes: LA14_0728

10. Glucokinase/hexokinase (glc-A), EC 2.7.1.1, 2.7.1.2
   ATP + Alpha D-glucose → ADP + Alpha-D-glucose 6 phosphate + H+  (cytoplasm)
   Genes: LA14_0908

11. Glucose-1-phosphate adenylyltransferase, EC 2.7.7.27
   ATP + D-Glucose 1-phosphate + H+ ⇌ ADPglucose + Diphosphate  (cytoplasm)
   Genes: LA14_0709 or LA14_0708

12. Enolase, EC 4.2.1.11
   D-Glycerate 2-phosphate ⇌ H2O + Phosphoenolpyruvate  (cytoplasm)
   Genes: LA14_0911

13. Pyruvate kinase, EC 2.7.1.40
   ADP + H+ + Phosphoenolpyruvate → ATP + Pyruvate  (cytoplasm)
   Genes: LA14_0974

14. L-lactate dehydrogenase, EC 1.1.1.27
   H+ + NADH + Pyruvate ⇌ L-Lactate + NAD+  (cytoplasm)
   Genes: LA14_1510 or LA14_0931 or LA14_0264